One subsystem of AGORA2 Bacillus cereus VDM021, a genome-scale metabolic model of Bacillus cereus VDM021, version 2.01: 4 reactions and 5 genes.

reaction | equation | compartment | EC | gene rule | PMID
Retinol Dehydrogenase (All-Trans) | Nicotinamide adenine dinucleotide + All-trans-Retinol <-> proton + Nicotinamide adenine dinucleotide - reduced + All-trans-Retinal | cytosol | 1.1.1.1, 1.1.1.105 | KOY_RS22990 or KOY_RS23890 | -
Retinol Isomerase (11-Cis) | All-trans-Retinol <-> 11-cis-retinol | cytosol | 5.2.1.7 | WP_016112483.1 | -
Long-Chain-Alcohol O-Fatty-Acyltransferase | Palmitoyl-CoA (n-C16:0CoA) + 11-cis-retinol <-> 11-Cis-Retinyl-Palmitate + Coenzyme A | cytosol | 2.3.1.75, 2.3.1.76, 2.3.1.135 | KOY_RS02355 or WP_016132472.1 | -
Acyl-CoA:retinol O-acyltransferase | Acyl coenzyme A + All-trans-Retinol <-> Retinyl Ester + Coenzyme A + proton | cytosol | - | WP_016132472.1 or KOY_RS02355 | -

Subsystem: Vitamin A metabolism